A KEGG organism pathway
Organism: Occallatibacter riparius (Prokaryotes > Bacteria > Acidobacteriota > Occallatibacter)
Projected from a reference pathway through KEGG orthologs, so not all of it need apply to this organism.
Only part of this genome's gene assignments is listed here.

Reaction sequence 1 (genes listed for only part of it):
Step 1: Acetyl-[acyl-carrier protein] + Malonyl-[acyl-carrier protein] => Acetoacetyl-[acp]. Acetyl-[acyl-carrier protein] + Malonyl-[acyl-carrier protein] <=> Acetoacetyl-[acp] + CO2 + Acyl-carrier protein (R04355, EC 2.3.1.179). Catalysed by 3-oxoacyl-[acyl-carrier-protein] synthase II: fabF (MOP44_10985).
Step 2: Acetoacetyl-[acp] => (3R)-3-Hydroxybutanoyl-[acyl-carrier protein]. (3R)-3-Hydroxybutanoyl-[acyl-carrier protein] + NADP+ <=> Acetoacetyl-[acp] + NADPH + H+ (R04533, EC 1.1.1.100). Catalysed by 3-oxoacyl-[acyl-carrier protein] reductase: MOP44_16380.
Step 3: (3R)-3-Hydroxybutanoyl-[acyl-carrier protein] => But-2-enoyl-[acyl-carrier protein]. (3R)-3-Hydroxybutanoyl-[acyl-carrier protein] <=> But-2-enoyl-[acyl-carrier protein] + H2O (R04428, EC 4.2.1.59). Catalysed by 3-hydroxyacyl-[acyl-carrier-protein] dehydratase: fabZ (MOP44_05235).
Step 4: But-2-enoyl-[acyl-carrier protein] => Butyryl-[acp]. Reaction R04429 or R04430.
Step 5: Butyryl-[acp] + Malonyl-[acyl-carrier protein] => 3-Oxohexanoyl-[acp]. Butyryl-[acp] + Malonyl-[acyl-carrier protein] <=> 3-Oxohexanoyl-[acp] + CO2 + Acyl-carrier protein (R04952, EC 2.3.1.179). Catalysed by 3-oxoacyl-[acyl-carrier-protein] synthase II: fabF.
Step 6: 3-Oxohexanoyl-[acp] => (3R)-3-Hydroxyhexanoyl-[acyl-carrier protein]. (3R)-3-Hydroxyhexanoyl-[acyl-carrier protein] + NADP+ <=> 3-Oxohexanoyl-[acp] + NADPH + H+ (R04953, EC 1.1.1.100). Catalysed by 3-oxoacyl-[acyl-carrier protein] reductase: MOP44_16380.
Step 7: (3R)-3-Hydroxyhexanoyl-[acyl-carrier protein] => trans-Hex-2-enoyl-[acp]. (3R)-3-Hydroxyhexanoyl-[acyl-carrier protein] <=> trans-Hex-2-enoyl-[acp] + H2O (R04954, EC 4.2.1.59). Catalysed by 3-hydroxyacyl-[acyl-carrier-protein] dehydratase: fabZ.
Step 8: trans-Hex-2-enoyl-[acp] => Hexanoyl-[acp]. Reaction R04955 or R04956.
Step 9: Hexanoyl-[acp] + Malonyl-[acyl-carrier protein] => 3-Oxooctanoyl-[acp]. Hexanoyl-[acp] + Malonyl-[acyl-carrier protein] <=> 3-Oxooctanoyl-[acp] + CO2 + Acyl-carrier protein (R04957, EC 2.3.1.179). Catalysed by 3-oxoacyl-[acyl-carrier-protein] synthase II: fabF.
Step 10: 3-Oxooctanoyl-[acp] => (3R)-3-Hydroxyoctanoyl-[acyl-carrier protein]. (3R)-3-Hydroxyoctanoyl-[acyl-carrier protein] + NADP+ <=> 3-Oxooctanoyl-[acp] + NADPH + H+ (R04536, EC 1.1.1.100). Catalysed by 3-oxoacyl-[acyl-carrier protein] reductase: MOP44_16380.
Step 11: (3R)-3-Hydroxyoctanoyl-[acyl-carrier protein] => trans-Oct-2-enoyl-[acp]. (3R)-3-Hydroxyoctanoyl-[acyl-carrier protein] <=> trans-Oct-2-enoyl-[acp] + H2O (R04537, EC 4.2.1.59). Catalysed by 3-hydroxyacyl-[acyl-carrier-protein] dehydratase: fabZ.
Step 12: trans-Oct-2-enoyl-[acp] => Octanoyl-[acp]. Reaction R04958 or R04959.
Step 13: Octanoyl-[acp] + Malonyl-[acyl-carrier protein] => 3-Oxodecanoyl-[acp]. Octanoyl-[acp] + Malonyl-[acyl-carrier protein] <=> 3-Oxodecanoyl-[acp] + CO2 + Acyl-carrier protein (R04960, EC 2.3.1.179). Catalysed by 3-oxoacyl-[acyl-carrier-protein] synthase II: fabF.
Step 14: 3-Oxodecanoyl-[acp] => (3R)-3-Hydroxydecanoyl-[acyl-carrier protein]. (3R)-3-Hydroxydecanoyl-[acyl-carrier protein] + NADP+ <=> 3-Oxodecanoyl-[acp] + NADPH (R04534, EC 1.1.1.100). Catalysed by 3-oxoacyl-[acyl-carrier protein] reductase: MOP44_16380.
Step 15: (3R)-3-Hydroxydecanoyl-[acyl-carrier protein] => trans-Dec-2-enoyl-[acp]. (3R)-3-Hydroxydecanoyl-[acyl-carrier protein] <=> trans-Dec-2-enoyl-[acp] + H2O (R04535, EC 4.2.1.59). Catalysed by 3-hydroxyacyl-[acyl-carrier-protein] dehydratase: fabZ.
Step 16: trans-Dec-2-enoyl-[acp] => Decanoyl-[acp]. Reaction R04961 or R04962.
Step 17: Decanoyl-[acp] + Malonyl-[acyl-carrier protein] => 3-Oxododecanoyl-[acp]. Decanoyl-[acp] + Malonyl-[acyl-carrier protein] <=> 3-Oxododecanoyl-[acp] + CO2 + Acyl-carrier protein (R04963, EC 2.3.1.179). Catalysed by 3-oxoacyl-[acyl-carrier-protein] synthase II: fabF.
Step 18: 3-Oxododecanoyl-[acp] => (3R)-3-Hydroxydodecanoyl-[acyl-carrier protein]. (3R)-3-Hydroxydodecanoyl-[acyl-carrier protein] + NADP+ <=> 3-Oxododecanoyl-[acp] + NADPH + H+ (R04964, EC 1.1.1.100). Catalysed by 3-oxoacyl-[acyl-carrier protein] reductase: MOP44_16380.
Step 19: (3R)-3-Hydroxydodecanoyl-[acyl-carrier protein] => trans-Dodec-2-enoyl-[acp]. (3R)-3-Hydroxydodecanoyl-[acyl-carrier protein] <=> trans-Dodec-2-enoyl-[acp] + H2O (R04965, EC 4.2.1.59). Catalysed by 3-hydroxyacyl-[acyl-carrier-protein] dehydratase: fabZ.
Step 20: trans-Dodec-2-enoyl-[acp] => Dodecanoyl-[acyl-carrier protein]. Reaction R04724 or R04725.
Step 21: Dodecanoyl-[acyl-carrier protein] + Malonyl-[acyl-carrier protein] => 3-Oxotetradecanoyl-[acp]. Dodecanoyl-[acyl-carrier protein] + Malonyl-[acyl-carrier protein] <=> 3-Oxotetradecanoyl-[acp] + CO2 + Acyl-carrier protein (R04726, EC 2.3.1.179). Catalysed by 3-oxoacyl-[acyl-carrier-protein] synthase II: fabF.
Step 22: 3-Oxotetradecanoyl-[acp] => (3R)-3-Hydroxytetradecanoyl-[acyl-carrier protein]. (3R)-3-Hydroxytetradecanoyl-[acyl-carrier protein] + NADP+ <=> 3-Oxotetradecanoyl-[acp] + NADPH + H+ (R04566, EC 1.1.1.100). Catalysed by 3-oxoacyl-[acyl-carrier protein] reductase: MOP44_16380.
Step 23: (3R)-3-Hydroxytetradecanoyl-[acyl-carrier protein] => trans-Tetradec-2-enoyl-[acp]. (3R)-3-Hydroxytetradecanoyl-[acyl-carrier protein] <=> trans-Tetradec-2-enoyl-[acp] + H2O (R04568, EC 4.2.1.59). Catalysed by 3-hydroxyacyl-[acyl-carrier-protein] dehydratase: fabZ.
Step 24: trans-Tetradec-2-enoyl-[acp] => Tetradecanoyl-[acp]. Reaction R04966 or R04967.
Step 25: Tetradecanoyl-[acp] + Malonyl-[acyl-carrier protein] => 3-Oxohexadecanoyl-[acp]. Tetradecanoyl-[acp] + Malonyl-[acyl-carrier protein] <=> 3-Oxohexadecanoyl-[acp] + CO2 + Acyl-carrier protein (R04968, EC 2.3.1.179). Catalysed by 3-oxoacyl-[acyl-carrier-protein] synthase II: fabF.
Step 26: 3-Oxohexadecanoyl-[acp] => (3R)-3-Hydroxypalmitoyl-[acyl-carrier protein]. (3R)-3-Hydroxypalmitoyl-[acyl-carrier protein] + NADP+ <=> 3-Oxohexadecanoyl-[acp] + NADPH + H+ (R04543, EC 1.1.1.100). Catalysed by 3-oxoacyl-[acyl-carrier protein] reductase: MOP44_16380.
Step 27: (3R)-3-Hydroxypalmitoyl-[acyl-carrier protein] => trans-Hexadec-2-enoyl-[acp]. (3R)-3-Hydroxypalmitoyl-[acyl-carrier protein] <=> trans-Hexadec-2-enoyl-[acp] + H2O (R04544, EC 4.2.1.59). Catalysed by 3-hydroxyacyl-[acyl-carrier-protein] dehydratase: fabZ.
Step 28: trans-Hexadec-2-enoyl-[acp] => Hexadecanoyl-[acp]. Reaction R04969 or R04970.

Reaction sequence 2 (genes listed for only part of it):
Step 1: Acetyl-CoA => Malonyl-CoA. ATP + Acetyl-CoA + HCO3- <=> ADP + Orthophosphate + Malonyl-CoA (R00742, EC 6.4.1.2). Catalysed by acetyl-CoA carboxylase, biotin carboxylase subunit: accC (MOP44_17915); acetyl-CoA carboxylase carboxyl transferase subunit alpha: MOP44_18650; acetyl-CoA carboxylase carboxyl transferase subunit beta: accD (MOP44_05745); acetyl-CoA carboxylase biotin carboxyl carrier protein: accB (MOP44_17910).
Step 2: Malonyl-CoA => Malonyl-[acyl-carrier protein]. Malonyl-CoA + Acyl-carrier protein <=> CoA + Malonyl-[acyl-carrier protein] (R01626, EC 2.3.1.39). Catalysed by [acyl-carrier-protein] S-malonyltransferase: fabD (MOP44_10605).
Step 3: From the substrate of step 1: Acetyl-CoA => Acetyl-[acyl-carrier protein]. Reaction R01624.
Step 4: Acetyl-[acyl-carrier protein] + Malonyl-[acyl-carrier protein] => Acetoacetyl-[acp]. Reaction R04355 (fabF), as in step 1 of reaction sequence 1.

Further reactions:
3-Oxohexanoyl-CoA <=> Butanoyl-CoA + Acetyl-CoA. Acetyl-CoA + Butanoyl-CoA <=> CoA + 3-Oxohexanoyl-CoA (R01177, EC 2.3.1.9). Catalysed by acetyl-CoA C-acetyltransferase: MOP44_12035, bktB (MOP44_16065).
Acetoacetyl-CoA <=> Acetyl-CoA. 2 Acetyl-CoA <=> CoA + Acetoacetyl-CoA (R00238, EC 2.3.1.9). Catalysed by acetyl-CoA C-acetyltransferase: MOP44_12035, bktB.
Hexadecanoyl-[acp] => 3-Oxostearoyl-[acp]. Hexadecanoyl-[acp] + Malonyl-[acyl-carrier protein] <=> 3-Oxostearoyl-[acp] + Acyl-carrier protein + CO2 (R07762, EC 2.3.1.179). Catalysed by 3-oxoacyl-[acyl-carrier-protein] synthase II: fabF.
3-Oxostearoyl-[acp] => (3R)-3-Hydroxyoctadecanoyl-[acyl-carrier protein]. 3-Oxostearoyl-[acp] + NADPH + H+ <=> (3R)-3-Hydroxyoctadecanoyl-[acyl-carrier protein] + NADP+ (R07763, EC 1.1.1.100). Catalysed by 3-oxoacyl-[acyl-carrier protein] reductase: MOP44_16380.
(3R)-3-Hydroxyoctadecanoyl-[acyl-carrier protein] => (2E)-Octadecenoyl-[acp]. (3R)-3-Hydroxyoctadecanoyl-[acyl-carrier protein] <=> (2E)-Octadecenoyl-[acp] + H2O (R07764, EC 2.3.1.-, 4.2.1.-). Catalysed by 3-hydroxyacyl-[acyl-carrier-protein] dehydratase: fabZ.

Name of this pathway: Fatty acid metabolism - Occallatibacter riparius
KEGG pathway orp01212
Class: Pathway map

Modules complete in this genome:
Fatty acid biosynthesis, elongation (M00083)
